Drug metabolism in Salmonella enterica subsp enterica serovar Typhi str CR0044
Subsystem of AGORA2 Salmonella enterica subsp enterica serovar Typhi str CR0044, a genome-scale metabolic model of Salmonella enterica subsp enterica serovar Typhi str CR0044, version 2.01. It holds 12 reactions and 4 genes.

1. Dihydrouracil Dehydrogenase (NADP) (5,6-dihydro-fluorouracil)
   5,6-Dihydro-5-fluorouracil + Nicotinamide adenine dinucleotide phosphate <=> 5-Fluorouracil + proton + Nicotinamide adenine dinucleotide phosphate - reduced  (cytosol)
   Genes: 1176488.3.4109_36.peg or 1176488.3.4110_36.peg

2. 5-aminosalicylic acid acetylation
   5-Aminosalicylic Acid (Mesalamine) + Acetyl-CoA => N-Acetyl-5-Aminosalicylic Acid + Coenzyme A  (cytosol)
   Genes: 1176488.3.1263_48.peg

3. Chloramphenicol Microbiota nitroreduction, periplasmatic
   Chloramphenicol [periplasm] + proton [cytosol] + Nicotinamide adenine dinucleotide phosphate - reduced [cytosol] <=> Water [cytosol] + Nicotinamide adenine dinucleotide phosphate [cytosol] + Nitrosochloramphenicol [periplasm]

4. Cytochrome Cbb3 oxidase (Ubiquinol), periplasmatic
   4 proton [cytosol] + 0.5 O2 [cytosol] + Ubiquinol-8 [cytosol] => Water [cytosol] + 4 proton [periplasm] + Ubiquinone-8 [cytosol]

5. Clonazepam Microbiota nitroreduction, periplasmatic
   Clonazepam [periplasm] + 3 proton [cytosol] + 3 Nicotinamide adenine dinucleotide phosphate - reduced [cytosol] <=> 7-Aminoclonazepam [periplasm] + 2 Water [cytosol] + 3 Nicotinamide adenine dinucleotide phosphate [cytosol]

6. Cytosine Deaminase (5-Fluorocytosine)
   5-Fluorocytosine + Water + proton => 5-Fluorouracil + Ammonium  (cytosol)
   Genes: 1176488.3.555.peg

7. H+/K+ Gastric/Non-Gastric P-ATPase And ABC ATPase, periplasmatic, EC 3.6.3.10, 3.6.3.12
   ATP [cytosol] + Water [cytosol] + potassium [periplasm] => ADP [cytosol] + proton [periplasm] + potassium [cytosol] + hydrogenphosphate [cytosol]

8. 5-aminosalicylic acid acetylation
   Acetyl-CoA + Isoniazid <=> N-Acetylisoniazid + Coenzyme A  (cytosol)
   Genes: 1176488.3.1263_48.peg

9. Nitrazepam Microbiota nitroreduction, periplasmatic
   3 proton [periplasm] + 3 Nicotinamide adenine dinucleotide phosphate - reduced [cytosol] + Nitrazepam, Benzalin, Neozepam [periplasm] <=> 7-Amino Nitrozepam [periplasm] + 2 Water [periplasm] + 3 Nicotinamide adenine dinucleotide phosphate [cytosol]

10. Selenate reductase (2-demethylmenaquinone), periplasmatic
   2-Demethylmenaquinol 8 [cytosol] + selenate [periplasm] => 2-Demethylmenaquinone 8 [cytosol] + Water [periplasm] + selenite [periplasm]

11. Selenate reductase (Menaquinol), periplasmatic
   Menaquinol 8 [cytosol] + selenate [periplasm] => Water [periplasm] + Menaquinone 8 [cytosol] + selenite [periplasm]

12. NAD(P) transhydrogenase, periplasmatic, EC 1.6.1.1
   2 proton [periplasm] + Nicotinamide adenine dinucleotide - reduced [cytosol] + Nicotinamide adenine dinucleotide phosphate [cytosol] => 2 proton [cytosol] + Nicotinamide adenine dinucleotide [cytosol] + Nicotinamide adenine dinucleotide phosphate - reduced [cytosol]

Genes: 1176488.3.4109_36.peg, 1176488.3.4110_36.peg, 1176488.3.1263_48.peg, 1176488.3.555.peg